Nitrogen metabolism in Shewanella baltica (strain OS155 / ATCC BAA-1091)
Subsystem of Path2Models BMID000000141634, a genome-scale metabolic model of Shewanella baltica (strain OS155 / ATCC BAA-1091). It holds 20 reactions and 30 genes.
The model assigns no subsystems; reactions are grouped by the KEGG pathway of their KEGG reaction, so a group may be only a fragment of its pathway. Arrows are two-way because the pipeline did not curate directions.

reaction | equation | compartment | EC | gene rule | PMID
L-Glutamate:ammonia ligase (ADP-forming) | H(+) + L-glutamine zwitterion + ADP + phosphate <=> NH4(+) + ATP + L-glutamate | intracellular | 6.3.1.2 | Sbal_0306 or Sbal_1107 or Sbal_2233 or Sbal_4519 or Sbal_3036 or MetaCyc_GCTA_313_MONOMER or MetaCyc_GCTA_1131_MONOMER or MetaCyc_GCTA_2278_MONOMER | -
L-Glutamate:NADP+ oxidoreductase (transaminating) | H(+) + 2-oxoglutarate + L-glutamine zwitterion + NADPH <=> NADP(+) + 2 L-glutamate | intracellular | 1.4.1.13 | Sbal_1177 or Sbal_1178 or Sbal_2067 or Sbal_2440 or Sbal_1731 or MetaCyc_GCTA_1202_MONOMER or MetaCyc_GCTA_1203_MONOMER | -
L-glutamate:NAD+ oxidoreductase (transaminating) | H(+) + NADH(2-) + 2-oxoglutarate + L-glutamine zwitterion <=> NAD(+) + 2 L-glutamate | intracellular | 1.4.1.14 | Sbal_1177 or Sbal_1178 or Sbal_2067 or Sbal_2440 or Sbal_1731 | -
L-glutamate:NAD+ oxidoreductase (deaminating) | H2O + NAD(+) + L-glutamate <=> H(+) + NADH(2-) + NH4(+) + 2-oxoglutarate | intracellular | 1.4.1.2, 1.4.1.3, 1.4.1.4 | Sbal_2440 or Sbal_1177 or Sbal_1178 or Sbal_2067 or MetaCyc_GCTA_2492_MONOMER | -
L-Glutamate:NADP+ oxidoreductase (deaminating) | H2O + NADP(+) + L-glutamate <=> H(+) + NH4(+) + 2-oxoglutarate + NADPH | intracellular | 1.4.1.13, 1.4.1.2, 1.4.1.3, 1.4.1.4 | Sbal_1177 or Sbal_1178 or Sbal_2067 or Sbal_2440 or MetaCyc_GCTA_1202_MONOMER or MetaCyc_GCTA_1203_MONOMER | -
L-glutamate:ferredoxin oxidoreductase (transaminating) | 2 H(+) + 2 reduced ferredoxin + 2-oxoglutarate + L-glutamine zwitterion <=> 2 oxidized ferredoxin + 2 L-glutamate | intracellular | 1.4.7.1 | MetaCyc_GCTA_824_MONOMER | -
nitrite:ferredoxin oxidoreductase | nitrite + 2 oxidized ferredoxin + H2O <=> 2 reduced ferredoxin + nitrate | intracellular | 1.7.7.2 | Sbal_1910 or Sbal_1911 or Sbal_3511 or Sbal_3512 | -
reduced ferredoxin:dinitrogen oxidoreductase (ATP-hydrolysing) | 8 H(+) + 8 reduced ferredoxin + 16 H2O + 16 ATP + dinitrogen <=> 2 NH4(+) + 8 oxidized ferredoxin + 16 ADP + 16 phosphate + H2 | intracellular | 1.18.6.1 | Sbal_2230 or Sbal_4516 | -
Ammonia:ferredoxin oxidoreductase | 7 H(+) + nitrite + 6 reduced ferredoxin <=> NH4(+) + 6 oxidized ferredoxin + 2 H2O | intracellular | 1.7.7.1 | Sbal_0794 | -
ammonia:ferricytochrome-c oxidoreductase | 6 H(+) + nitrite + 6 ferrocytochrome c <=> NH4(+) + 2 H2O + 6 ferricytochrome c | intracellular | 1.7.2.2 | Sbal_0794 | -
Reduced flavodoxin:dinitrogen oxidoreductase (ATP-hydrolysing) | H2O + ATP + 6 a reduced flavodoxin + dinitrogen <=> 2 NH4(+) + 6 an oxidized flavodoxin + ADP + phosphate | intracellular | 1.19.6.1 | Sbal_2230 or Sbal_4516 | -
NIRBD-RXN.c | 5 H(+) + 3 NADH(2-) + nitrite <=> NH4(+) + 2 H2O + 3 NAD(+) | intracellular | 1.6.6.-, 1.7.1.4 | Sbal_0794 | -
nitrite:NAD+ oxidoreductase | H(+) + NADH(2-) + nitrate <=> nitrite + H2O + NAD(+) | intracellular | 1.17.3.2, 1.7.1.1, 1.7.1.2 | Sbal_1910 or Sbal_1911 or Sbal_3511 or Sbal_3512 | -
ammonia:NAD+ oxidoreductase | 2 H(+) + NADH(2-) + hydroxylamine <=> NH4(+) + H2O + NAD(+) | intracellular | 1.7.1.10, 1.7.99.1 | MetaCyc_GCTA_1241_MONOMER | -
Nitrite reductase (NAD(P)H) | 5 H(+) + nitrite + 3 NADPH <=> NH4(+) + 2 H2O + 3 NADP(+) | intracellular | 1.7.1.4 | Sbal_0794 | -
nitrite:NADP+ oxidoreductase | H(+) + nitrate + NADPH <=> nitrite + H2O + NADP(+) | intracellular | 1.7.1.1, 1.7.1.2, 1.7.1.3 | Sbal_1910 or Sbal_1911 or Sbal_3511 or Sbal_3512 | -
nitrite:acceptor oxidoreductase | nitrite + H2O + an oxidized electron acceptor <=> nitrate + AH2 | intracellular | 1.7.99.4 | Sbal_1910 or Sbal_1911 or Sbal_3511 or Sbal_3512 | -
ethylnitronate:oxygen 2-oxidoreductase (nitrite-forming) | H(+) + nitrite + H2O + flavin mononucleotide + acetaldehyde <=> FMNH2 + nitroethane + dioxygen | intracellular | 1.13.12.16 | Sbal_0445 | -
Nitrile aminohydrolase | 2 H2O + a nitrile <=> NH4(+) + fatty acid anion | intracellular | 3.5.5.1, 3.5.5.2, 3.5.5.5, 3.5.5.7 | MetaCyc_GCTA_3928_MONOMER | -
carbonate hydro-lyase (carbon-dioxide-forming) | H(+) + bicarbonate <=> CO(2) + H2O | intracellular | 1.6.5.4, 4.2.1.1 | Sbal_2372 or MetaCyc_GCTA_42_MONOMER or MetaCyc_GCTA_2424_MONOMER | -

Genes: Sbal_1177, Sbal_1178, Sbal_2067, Sbal_2440, Sbal_1731, MetaCyc_GCTA_1202_MONOMER, MetaCyc_GCTA_1203_MONOMER, MetaCyc_GCTA_2492_MONOMER, Sbal_0306, Sbal_1107, Sbal_2233, Sbal_4519, Sbal_3036, MetaCyc_GCTA_313_MONOMER, MetaCyc_GCTA_1131_MONOMER, MetaCyc_GCTA_2278_MONOMER, Sbal_1910, Sbal_1911, Sbal_3511, Sbal_3512, Sbal_0445, Sbal_0794, Sbal_2372, MetaCyc_GCTA_42_MONOMER, MetaCyc_GCTA_2424_MONOMER, Sbal_2230, Sbal_4516, MetaCyc_GCTA_1241_MONOMER, MetaCyc_GCTA_824_MONOMER, MetaCyc_GCTA_3928_MONOMER